One subsystem of Gut microbiome atlas model msp_0399, a genome-scale metabolic model of Faecalibacterium prausnitzii 5 (metagenomic species pangenome msp_0399): 38 reactions.
The model file names no subsystems; reactions are grouped by the subsystem or pathway that their identifiers have in BiGG, VMH, KEGG or MetaCyc, so a group may be only a fragment of its pathway.

- 2 5-Aminolevulinate -> 2 H2O + H+ + Porphobilinogen in the cytosol. 5-Aminolevulinate hydro-lyase(adding 5-aminolevulinate and (EC 4.2.1.24), no gene assigned.
- H2O + 4 Porphobilinogen -> 4 NH3 + Hydroxymethylbilane in the cytosol. Porphobilinogen ammonia-lyase (polymerizing) (EC 2.5.1.61, 4.3.1.8), no gene assigned.
- Hydroxymethylbilane <-> H2O + UroporphyrinogenIII in the cytosol. Hydroxymethylbilane hydro-lyase(cyclizing) (EC 4.2.1.75), no gene assigned.
- 5-Aminolevulinate <-> L-Glutamate1-semialdehyde in the cytosol. (S)-4-Amino-5-oxopentanoate 4,5-aminomutase (EC 5.4.3.8), no gene assigned.
- NADPH + H+ + L-Glutamyl-tRNA-Glu <-> NADP + L-Glutamate1-semialdehyde + tRNA-Glu in the cytosol. L-glutamate-semialdehyde: NADP+ (EC 1.2.1.70), no gene assigned.
- ATP + L-Glutamate + H+ + tRNA-Glu -> PPi + AMP + L-Glutamyl-tRNA-Glu in the cytosol. L-Glutamate:tRNA(Glu) ligase (AMP-forming) (EC 6.1.1.17, 6.1.1.24), no gene assigned.
- 2 H+ + Siroheme -> Sirohydrochlorin + Fe2+ in the cytosol. S-Adenosyl-L-methionine:uroporphyrin-III C-methyltransferase (EC 4.99.1.4), no gene assigned.
- NADH + H+ + Sirohydrochlorin -> NAD + Precorrin 2 in the cytosol. S-Adenosyl-L-methionine:uroporphyrin-III C-methyltransferase (EC 1.3.1.76, 2.1.1.107), no gene assigned.
- O2 + 2 H+ + CoproporphyrinogenIII -> 2 H2O + 2 CO2 + ProtoporphyrinogenIX in the cytosol. Coproporphyrinogen:oxygen oxidoreductase(decarboxylating) (EC 1.3.3.3), no gene assigned.
- 2 S-Adenosyl-L-methionine + CoproporphyrinogenIII <-> 2 CO2 + 2 L-Methionine + ProtoporphyrinogenIX + 2 5'-Deoxyadenosine in the cytosol. coproporphyrinogen-III:S-adenosyl-L-methionine (EC 1.3.99.22), no gene assigned.
- Nicotinate ribonucleotide + Dimethylbenzimidazole <-> H+ + Niacin + alpha-Ribazole 5'-phosphate in the cytosol. Nicotinate-nucleotide:dimethylbenzimidazole (EC 2.4.2.21), no gene assigned.
- H2O + alpha-Ribazole 5'-phosphate -> Phosphate + H+ + alpha-Ribazole in the cytosol. alpha-ribazole 5-phosphate phosphatase (EC 3.1.3.73), no gene assigned.
- alpha-Ribazole + Adenosylcobinamide-GDP <-> GMP + Calomide in the cytosol. Adenosylcobalamin 5'-phosphate synthase (EC 2.7.8.26), no gene assigned.
- ATP + Cbl <-> Calomide + Triphosphate in the cytosol. cob(I)alamin adenosyltransferase (EC 2.5.1.17), no gene assigned.
- Triphosphate + Adenosyl cobyrinate diamide -> ATP + Cob(I)yrinate diamide in the cytosol. ATP:cob(I)yrinic acid-a,c-diamide Cobeta-adenosyltransferase (EC 2.5.1.17), no gene assigned.
- Triphosphate + Adenosyl cobinamide -> ATP + Cobinamide in the cytosol. ATP:cobinamide Cobeta-adenosyltransferase (EC 2.5.1.17), no gene assigned.
- NADP + Precorrin 6B <-> NADPH + H+ + Precorrin 6A in the cytosol. precorrin-6Y:NADP+ oxidoreductase (EC 1.3.1.54), no gene assigned.
- 4 H2O + 4 ATP + 4 L-Glutamine + Adenosyl cobyrinate diamide <-> 4 ADP + 4 Phosphate + 4 L-Glutamate + 4 H+ + Adenosylcobyric acid in the cytosol. adenosylcobyric acid synthase (glutamine-hydrolysing) (EC 6.3.5.10), no gene assigned.
- 2 H2O + 2 ATP + 2 L-Glutamine + Hydrogenobyrinate <-> 2 ADP + 2 Phosphate + 2 L-Glutamate + 2 H+ + Hydrogenobyrinate diamide in the cytosol. rxn06887 (EC 6.3.5.9), no gene assigned.
- 2 H2O + 2 ATP + 2 L-Glutamine + Cobyrinate <-> 2 ADP + 2 Phosphate + 2 L-Glutamate + 2 H+ + Cob(II)yrinate diamide in the cytosol. rxn06979 (EC 6.3.1.-), no gene assigned.
- H2O + ATP + Co2+ + Hydrogenobyrinate diamide <-> ADP + Phosphate + 2 H+ + Cob(II)yrinate diamide in the cytosol. cobaltochelatase (EC 6.6.1.2), no gene assigned.
- ATP + (R)-1-Aminopropan-2-yl phosphate + Adenosylcobyric acid <-> ADP + Phosphate + 2 H+ + Adenosyl cobinamide phosphate in the cytosol. adenosylcobyric acid:(R)-1-aminopropan-2-yl phosphate ligase (EC 6.3.1.10), no gene assigned.
- ADP + H+ + Adenosyl cobinamide phosphate -> ATP + Adenosyl cobinamide in the cytosol. Adenosyl cobinamide kinase (EC 2.7.1.156), no gene assigned.
- ADP + Phosphate + H+ + Adenosyl cobinamide -> ATP + 1-Aminopropan-2-ol + Adenosylcobyric acid in the cytosol. adenosylcobyric acid:(R)-1-aminopropan-2-ol ligase (ADP-forming) (EC 6.3.1.10), no gene assigned.
- GTP + H+ + Adenosyl cobinamide phosphate <-> PPi + Adenosylcobinamide-GDP in the cytosol. Adenosyl cobinamide phosphate guanyltransferase (EC 2.7.7.62), no gene assigned.
- GDP + H+ + Adenosyl cobinamide phosphate -> GTP + Adenosyl cobinamide in the cytosol. rxn04413 (EC 2.7.1.156), no gene assigned.
- Cobalt-precorrin 2 -> 2 H+ + Co2+ + Sirohydrochlorin in the cytosol. sirohydrochlorin cobalt-lyase (EC 4.99.1.3), no gene assigned.
- NADPH + H+ + Cobalt-precorrin 6 <-> NADP + Cobalt-precorrin 6B in the cytosol. precorrin-6A reductase (EC 1.3.1.54), no gene assigned.
- Cobalt-precorrin 8 <-> Cobyrinate in the cytosol. precorrin-8X methylmutase (EC 5.4.1.2), no gene assigned.
- H+ + L-Threonine phosphate -> CO2 + (R)-1-Aminopropan-2-yl phosphate in the cytosol. L-threonine-O-3-phosphate carboxy-lyase (EC 4.1.1.81), no gene assigned.
- 2 S-Adenosyl-L-methionine + Precorrin 6B <-> CO2 + 2 S-Adenosyl-homocysteine + 2 H+ + Precorrin 8 in the cytosol. S-Adenosyl-L-methionine:1-precorrin-6Y C5,15-methyltransferase (EC 2.1.1.132), no gene assigned.
- S-Adenosyl-L-methionine + Precorrin 3B <-> S-Adenosyl-homocysteine + 2 H+ + Precorrin 4 in the cytosol. S-Adenosyl-L-methionine:precorrin-3B C17-methyltransferase (EC 2.1.1.131), no gene assigned.
- S-Adenosyl-L-methionine + Precorrin 4 <-> S-Adenosyl-homocysteine + H+ + Precorrin 5 in the cytosol. S-adenosyl-L-methionine:precorrin-4 C11 methyltransferase (EC 2.1.1.133), no gene assigned.
- S-Adenosyl-L-methionine + Cobalt-precorrin 3 <-> S-Adenosyl-homocysteine + H+ + Cobalt-precorrin 4 in the cytosol. precorrin-3B C17-methyltransferase (EC 2.1.1.131), no gene assigned.
- S-Adenosyl-L-methionine + Cobalt-precorrin 4 <-> S-Adenosyl-homocysteine + Cobalt-precorrin 5 in the cytosol. cobalt-precorrin-4 methyltransferase (EC 2.1.1.133), no gene assigned.
- S-Adenosyl-homocysteine + H+ + Cobalt-precorrin 6 -> S-Adenosyl-L-methionine + Cobalt-precorrin 5B in the cytosol. rxn07587 (EC 2.1.1.195), no gene assigned.
- H+ + Acetaldehyde + Cobalt-precorrin 5B -> H2O + Cobalt-precorrin 5 in the cytosol. rxn07586 (EC 3.7.1.12), no gene assigned.
- H+ + Precorrin 8 <-> Hydrogenobyrinate in the cytosol. Precorrin 8X 11,12-methylmutase (EC 5.4.1.2), no gene assigned.

Subsystem: Porphyrin and chlorophyll metabolism